# Metabolic pathways - Helicobacter pylori Sat464 (part 1 of 4)
KEGG pathway hpt01100
Organism: Helicobacter pylori Sat464 (Prokaryotes > Bacteria > Campylobacterota > Helicobacter)
Genes are placed on KEGG's reference pathway by orthology. The organism may not use every step.
Class: Pathway map

Fatty acid biosynthesis, elongation (module M00083, complete in this genome):
1) Acetyl-[acyl-carrier protein] + Malonyl-[acyl-carrier protein] <=> Acetoacetyl-[acp]. Acetyl-[acyl-carrier protein] + Malonyl-[acyl-carrier protein] <=> Acetoacetyl-[acp] + CO2 + Acyl-carrier protein (R04355, EC 2.3.1.179). Catalysed by 3-oxoacyl-[acyl-carrier-protein] synthase II: HPSAT_04015.
2) Acetoacetyl-[acp] <=> (3R)-3-Hydroxybutanoyl-[acyl-carrier protein]. (3R)-3-Hydroxybutanoyl-[acyl-carrier protein] + NADP+ <=> Acetoacetyl-[acp] + NADPH + H+ (R04533, EC 1.1.1.100). Catalysed by 3-oxoacyl-[acyl-carrier protein] reductase: fabG (HPSAT_04000).
3) (3R)-3-Hydroxybutanoyl-[acyl-carrier protein] <=> But-2-enoyl-[acyl-carrier protein]. (3R)-3-Hydroxybutanoyl-[acyl-carrier protein] <=> But-2-enoyl-[acyl-carrier protein] + H2O (R04428, EC 4.2.1.59). Catalysed by 3-hydroxyacyl-[acyl-carrier-protein] dehydratase: fabZ (HPSAT_06670).
4) But-2-enoyl-[acyl-carrier protein] <=> Butyryl-[acp]. Butyryl-[acp] + NAD+ <=> But-2-enoyl-[acyl-carrier protein] + NADH + H+ (R04429, EC 1.3.1.9). Catalysed by enoyl-[acyl-carrier protein] reductase I: HPSAT_00960. Alternatively: Butyryl-[acp] + NADP+ <=> But-2-enoyl-[acyl-carrier protein] + NADPH + H+ (R04430, EC 1.3.1.10). Catalysed by enoyl-[acyl-carrier protein] reductase I: HPSAT_00960.
5) Butyryl-[acp] + Malonyl-[acyl-carrier protein] <=> 3-Oxohexanoyl-[acp]. Butyryl-[acp] + Malonyl-[acyl-carrier protein] <=> 3-Oxohexanoyl-[acp] + CO2 + Acyl-carrier protein (R04952, EC 2.3.1.179). Catalysed by 3-oxoacyl-[acyl-carrier-protein] synthase II: HPSAT_04015.
6) 3-Oxohexanoyl-[acp] <=> (3R)-3-Hydroxyhexanoyl-[acyl-carrier protein]. (3R)-3-Hydroxyhexanoyl-[acyl-carrier protein] + NADP+ <=> 3-Oxohexanoyl-[acp] + NADPH + H+ (R04953, EC 1.1.1.100). Catalysed by 3-oxoacyl-[acyl-carrier protein] reductase: fabG.
7) (3R)-3-Hydroxyhexanoyl-[acyl-carrier protein] <=> trans-Hex-2-enoyl-[acp]. (3R)-3-Hydroxyhexanoyl-[acyl-carrier protein] <=> trans-Hex-2-enoyl-[acp] + H2O (R04954, EC 4.2.1.59). Catalysed by 3-hydroxyacyl-[acyl-carrier-protein] dehydratase: fabZ.
8) trans-Hex-2-enoyl-[acp] <=> Hexanoyl-[acp]. Hexanoyl-[acp] + NAD+ <=> trans-Hex-2-enoyl-[acp] + NADH + H+ (R04955, EC 1.3.1.9). Catalysed by enoyl-[acyl-carrier protein] reductase I: HPSAT_00960. Alternatively: Hexanoyl-[acp] + NADP+ <=> trans-Hex-2-enoyl-[acp] + NADPH + H+ (R04956, EC 1.3.1.10). Catalysed by enoyl-[acyl-carrier protein] reductase I: HPSAT_00960.
9) Hexanoyl-[acp] + Malonyl-[acyl-carrier protein] <=> 3-Oxooctanoyl-[acp]. Hexanoyl-[acp] + Malonyl-[acyl-carrier protein] <=> 3-Oxooctanoyl-[acp] + CO2 + Acyl-carrier protein (R04957, EC 2.3.1.179). Catalysed by 3-oxoacyl-[acyl-carrier-protein] synthase II: HPSAT_04015.
10) 3-Oxooctanoyl-[acp] <=> (3R)-3-Hydroxyoctanoyl-[acyl-carrier protein]. (3R)-3-Hydroxyoctanoyl-[acyl-carrier protein] + NADP+ <=> 3-Oxooctanoyl-[acp] + NADPH + H+ (R04536, EC 1.1.1.100). Catalysed by 3-oxoacyl-[acyl-carrier protein] reductase: fabG.
11) (3R)-3-Hydroxyoctanoyl-[acyl-carrier protein] <=> trans-Oct-2-enoyl-[acp]. (3R)-3-Hydroxyoctanoyl-[acyl-carrier protein] <=> trans-Oct-2-enoyl-[acp] + H2O (R04537, EC 4.2.1.59). Catalysed by 3-hydroxyacyl-[acyl-carrier-protein] dehydratase: fabZ.
12) trans-Oct-2-enoyl-[acp] <=> Octanoyl-[acp]. Octanoyl-[acp] + NAD+ <=> trans-Oct-2-enoyl-[acp] + NADH + H+ (R04958, EC 1.3.1.9). Catalysed by enoyl-[acyl-carrier protein] reductase I: HPSAT_00960. Alternatively: Octanoyl-[acp] + NADP+ <=> trans-Oct-2-enoyl-[acp] + NADPH + H+ (R04959, EC 1.3.1.10). Catalysed by enoyl-[acyl-carrier protein] reductase I: HPSAT_00960.
13) Octanoyl-[acp] + Malonyl-[acyl-carrier protein] <=> 3-Oxodecanoyl-[acp]. Octanoyl-[acp] + Malonyl-[acyl-carrier protein] <=> 3-Oxodecanoyl-[acp] + CO2 + Acyl-carrier protein (R04960, EC 2.3.1.179). Catalysed by 3-oxoacyl-[acyl-carrier-protein] synthase II: HPSAT_04015.
14) 3-Oxodecanoyl-[acp] <=> (3R)-3-Hydroxydecanoyl-[acyl-carrier protein]. (3R)-3-Hydroxydecanoyl-[acyl-carrier protein] + NADP+ <=> 3-Oxodecanoyl-[acp] + NADPH (R04534, EC 1.1.1.100). Catalysed by 3-oxoacyl-[acyl-carrier protein] reductase: fabG.
15) (3R)-3-Hydroxydecanoyl-[acyl-carrier protein] <=> trans-Dec-2-enoyl-[acp]. (3R)-3-Hydroxydecanoyl-[acyl-carrier protein] <=> trans-Dec-2-enoyl-[acp] + H2O (R04535, EC 4.2.1.59). Catalysed by 3-hydroxyacyl-[acyl-carrier-protein] dehydratase: fabZ.
16) trans-Dec-2-enoyl-[acp] <=> Decanoyl-[acp]. Decanoyl-[acp] + NAD+ <=> trans-Dec-2-enoyl-[acp] + NADH + H+ (R04961, EC 1.3.1.9). Catalysed by enoyl-[acyl-carrier protein] reductase I: HPSAT_00960. Alternatively: Decanoyl-[acp] + NADP+ <=> trans-Dec-2-enoyl-[acp] + NADPH + H+ (R04962, EC 1.3.1.10). Catalysed by enoyl-[acyl-carrier protein] reductase I: HPSAT_00960.
17) Decanoyl-[acp] + Malonyl-[acyl-carrier protein] <=> 3-Oxododecanoyl-[acp]. Decanoyl-[acp] + Malonyl-[acyl-carrier protein] <=> 3-Oxododecanoyl-[acp] + CO2 + Acyl-carrier protein (R04963, EC 2.3.1.179). Catalysed by 3-oxoacyl-[acyl-carrier-protein] synthase II: HPSAT_04015.
18) 3-Oxododecanoyl-[acp] <=> (3R)-3-Hydroxydodecanoyl-[acyl-carrier protein]. (3R)-3-Hydroxydodecanoyl-[acyl-carrier protein] + NADP+ <=> 3-Oxododecanoyl-[acp] + NADPH + H+ (R04964, EC 1.1.1.100). Catalysed by 3-oxoacyl-[acyl-carrier protein] reductase: fabG.
19) (3R)-3-Hydroxydodecanoyl-[acyl-carrier protein] <=> trans-Dodec-2-enoyl-[acp]. (3R)-3-Hydroxydodecanoyl-[acyl-carrier protein] <=> trans-Dodec-2-enoyl-[acp] + H2O (R04965, EC 4.2.1.59). Catalysed by 3-hydroxyacyl-[acyl-carrier-protein] dehydratase: fabZ.
20) trans-Dodec-2-enoyl-[acp] <=> Dodecanoyl-[acyl-carrier protein]. Dodecanoyl-[acyl-carrier protein] + NAD+ <=> trans-Dodec-2-enoyl-[acp] + NADH + H+ (R04724, EC 1.3.1.9). Catalysed by enoyl-[acyl-carrier protein] reductase I: HPSAT_00960. Alternatively: Dodecanoyl-[acyl-carrier protein] + NADP+ <=> trans-Dodec-2-enoyl-[acp] + NADPH + H+ (R04725, EC 1.3.1.10). Catalysed by enoyl-[acyl-carrier protein] reductase I: HPSAT_00960.
21) Dodecanoyl-[acyl-carrier protein] + Malonyl-[acyl-carrier protein] <=> 3-Oxotetradecanoyl-[acp]. Dodecanoyl-[acyl-carrier protein] + Malonyl-[acyl-carrier protein] <=> 3-Oxotetradecanoyl-[acp] + CO2 + Acyl-carrier protein (R04726, EC 2.3.1.179). Catalysed by 3-oxoacyl-[acyl-carrier-protein] synthase II: HPSAT_04015.
22) 3-Oxotetradecanoyl-[acp] <=> (3R)-3-Hydroxytetradecanoyl-[acyl-carrier protein]. (3R)-3-Hydroxytetradecanoyl-[acyl-carrier protein] + NADP+ <=> 3-Oxotetradecanoyl-[acp] + NADPH + H+ (R04566, EC 1.1.1.100). Catalysed by 3-oxoacyl-[acyl-carrier protein] reductase: fabG.
23) (3R)-3-Hydroxytetradecanoyl-[acyl-carrier protein] <=> trans-Tetradec-2-enoyl-[acp]. (3R)-3-Hydroxytetradecanoyl-[acyl-carrier protein] <=> trans-Tetradec-2-enoyl-[acp] + H2O (R04568, EC 4.2.1.59). Catalysed by 3-hydroxyacyl-[acyl-carrier-protein] dehydratase: fabZ.
24) trans-Tetradec-2-enoyl-[acp] <=> Tetradecanoyl-[acp]. Tetradecanoyl-[acp] + NAD+ <=> trans-Tetradec-2-enoyl-[acp] + NADH + H+ (R04966, EC 1.3.1.9). Catalysed by enoyl-[acyl-carrier protein] reductase I: HPSAT_00960. Alternatively: Tetradecanoyl-[acp] + NADP+ <=> trans-Tetradec-2-enoyl-[acp] + NADPH + H+ (R04967, EC 1.3.1.10). Catalysed by enoyl-[acyl-carrier protein] reductase I: HPSAT_00960.
25) Tetradecanoyl-[acp] + Malonyl-[acyl-carrier protein] <=> 3-Oxohexadecanoyl-[acp]. Tetradecanoyl-[acp] + Malonyl-[acyl-carrier protein] <=> 3-Oxohexadecanoyl-[acp] + CO2 + Acyl-carrier protein (R04968, EC 2.3.1.179). Catalysed by 3-oxoacyl-[acyl-carrier-protein] synthase II: HPSAT_04015.
26) 3-Oxohexadecanoyl-[acp] <=> (3R)-3-Hydroxypalmitoyl-[acyl-carrier protein]. (3R)-3-Hydroxypalmitoyl-[acyl-carrier protein] + NADP+ <=> 3-Oxohexadecanoyl-[acp] + NADPH + H+ (R04543, EC 1.1.1.100). Catalysed by 3-oxoacyl-[acyl-carrier protein] reductase: fabG.
27) (3R)-3-Hydroxypalmitoyl-[acyl-carrier protein] <=> trans-Hexadec-2-enoyl-[acp]. (3R)-3-Hydroxypalmitoyl-[acyl-carrier protein] <=> trans-Hexadec-2-enoyl-[acp] + H2O (R04544, EC 4.2.1.59). Catalysed by 3-hydroxyacyl-[acyl-carrier-protein] dehydratase: fabZ.
28) trans-Hexadec-2-enoyl-[acp] <=> Hexadecanoyl-[acp]. Hexadecanoyl-[acp] + NAD+ <=> trans-Hexadec-2-enoyl-[acp] + NADH + H+ (R04969, EC 1.3.1.9). Catalysed by enoyl-[acyl-carrier protein] reductase I: HPSAT_00960. Alternatively: Hexadecanoyl-[acp] + NADP+ <=> trans-Hexadec-2-enoyl-[acp] + NADPH + H+ (R04970, EC 1.3.1.10). Catalysed by enoyl-[acyl-carrier protein] reductase I: HPSAT_00960.

Heme biosynthesis, plants and bacteria, glutamate => heme (module M00121, complete in this genome):
1) L-Glutamate <=> L-Glutamyl-tRNA(Glu). tRNA(Glu) + L-Glutamate + ATP <=> L-Glutamyl-tRNA(Glu) + Diphosphate + AMP (R05578, EC 6.1.1.17, 6.1.1.24). Catalysed by glutamyl-tRNA synthetase: gltX (HPSAT_02275); nondiscriminating glutamyl-tRNA synthetase: HPSAT_03575.
2) L-Glutamyl-tRNA(Glu) <=> (S)-4-Amino-5-oxopentanoate. L-Glutamyl-tRNA(Glu) + NADPH + H+ <=> (S)-4-Amino-5-oxopentanoate + tRNA(Glu) + NADP+ (R04109, EC 1.2.1.70). Catalysed by glutamyl-tRNA reductase: hemA (HPSAT_01195).
3) (S)-4-Amino-5-oxopentanoate <=> 5-Aminolevulinate. 5-Aminolevulinate <=> (S)-4-Amino-5-oxopentanoate (R02272, EC 5.4.3.8). Catalysed by glutamate-1-semialdehyde 2,1-aminomutase: HPSAT_01530.
4) 5-Aminolevulinate <=> Porphobilinogen. 2 5-Aminolevulinate <=> Porphobilinogen + 2 H2O (R00036, EC 4.2.1.24). Catalysed by porphobilinogen synthase: HPSAT_00790.
5) Porphobilinogen <=> Hydroxymethylbilane. 4 Porphobilinogen + H2O <=> Hydroxymethylbilane + 4 Ammonia (R00084, EC 2.5.1.61). Catalysed by hydroxymethylbilane synthase: hemC (HPSAT_01185).
6) Hydroxymethylbilane <=> Uroporphyrinogen III. Hydroxymethylbilane <=> Uroporphyrinogen III + H2O (R03165, EC 4.2.1.75). Catalysed by uroporphyrinogen-III synthase: hemD (HPSAT_05895).
7) Uroporphyrinogen III <=> Coproporphyrinogen III. Uroporphyrinogen III <=> Coproporphyrinogen III + 4 CO2 (R03197, EC 4.1.1.37). Catalysed by uroporphyrinogen decarboxylase: hemE (HPSAT_03770).
8) Coproporphyrinogen III <=> Protoporphyrinogen IX. Coproporphyrinogen III + 2 S-Adenosyl-L-methionine <=> Protoporphyrinogen IX + 2 CO2 + 2 L-Methionine + 2 5'-Deoxyadenosine (R06895, EC 1.3.98.3). Catalysed by oxygen-independent coproporphyrinogen III oxidase: HPSAT_03455.
9) Protoporphyrinogen IX <=> Protoporphyrin. Protoporphyrinogen IX + 3 Acceptor <=> Protoporphyrin + 3 Reduced acceptor (R12605, EC 1.3.99.-). Catalysed by protoporphyrinogen IX oxidase: HPSAT_07145.
10) Protoporphyrin <=> Heme. Protoporphyrin + Fe2+ <=> Heme + 2 H+ (R00310, EC 4.98.1.1). Catalysed by protoporphyrin/coproporphyrin ferrochelatase: hemH (HPSAT_05145).

Deoxyribonucleotide biosynthesis, ADP/GDP/CDP/UDP => dATP/dGTP/dCTP/dUTP (module M00053, complete in this genome):
1) ADP <=> dADP. dADP + Thioredoxin disulfide + H2O <=> Thioredoxin + ADP (R02017, EC 1.17.4.1). Catalysed by ribonucleoside-diphosphate reductase alpha chain: HPSAT_03400; ribonucleoside-diphosphate reductase beta chain: nrdF (HPSAT_05205).
2) dADP <=> dATP. ATP + dADP <=> ADP + dATP (R01137, EC 2.7.4.6). Catalysed by nucleoside-diphosphate kinase: ndk (HPSAT_00975).
3) New starting compound: GDP <=> dGDP. dGDP + Thioredoxin disulfide + H2O <=> GDP + Thioredoxin (R02019, EC 1.17.4.1). Catalysed by ribonucleoside-diphosphate reductase alpha chain: HPSAT_03400; ribonucleoside-diphosphate reductase beta chain: nrdF.
4) dGDP <=> dGTP. ATP + dGDP <=> ADP + dGTP (R01857, EC 2.7.4.6). Catalysed by nucleoside-diphosphate kinase: ndk.
5) New starting compound: CDP <=> dCDP. dCDP + Thioredoxin disulfide + H2O <=> Thioredoxin + CDP (R02024, EC 1.17.4.1). Catalysed by ribonucleoside-diphosphate reductase alpha chain: HPSAT_03400; ribonucleoside-diphosphate reductase beta chain: nrdF.
6) dCDP <=> dCTP. ATP + dCDP <=> ADP + dCTP (R02326, EC 2.7.4.6). Catalysed by nucleoside-diphosphate kinase: ndk.
7) New starting compound: UDP <=> dUDP. dUDP + Thioredoxin disulfide + H2O <=> Thioredoxin + UDP (R02018, EC 1.17.4.1). Catalysed by ribonucleoside-diphosphate reductase alpha chain: HPSAT_03400; ribonucleoside-diphosphate reductase beta chain: nrdF.
8) dUDP <=> dUTP. ATP + dUDP <=> ADP + dUTP (R02331, EC 2.7.4.6). Catalysed by nucleoside-diphosphate kinase: ndk.

PreQ1 biosynthesis, GTP => 7-Aminomethyl-7-deazaguanine (module M00988, complete in this genome):
1) GTP <=> Formamidopyrimidine nucleoside triphosphate. GTP + H2O <=> Formamidopyrimidine nucleoside triphosphate (R00428, EC 3.5.4.16). Catalysed by GTP cyclohydrolase IA: folE (HPSAT_04540); GTP cyclohydrolase I: HPSAT_04700.
2) Formamidopyrimidine nucleoside triphosphate <=> 2,5-Diaminopyrimidine nucleoside triphosphate. Formamidopyrimidine nucleoside triphosphate + H2O <=> 2,5-Diaminopyrimidine nucleoside triphosphate + Formate (R05046, EC 3.5.4.16). Catalysed by GTP cyclohydrolase IA: folE; GTP cyclohydrolase I: HPSAT_04700.
3) 2,5-Diaminopyrimidine nucleoside triphosphate <=> 2,5-Diamino-6-(5'-triphosphoryl-3',4'-trihydroxy-2'-oxopentyl)-amino-4-oxopyrimidine (R05048, EC 3.5.4.16). Catalysed by GTP cyclohydrolase IA: folE; GTP cyclohydrolase I: HPSAT_04700.
4) 2,5-Diamino-6-(5'-triphosphoryl-3',4'-trihydroxy-2'-oxopentyl)-amino-4-oxopyrimidine <=> 7,8-Dihydroneopterin 3'-triphosphate. 7,8-Dihydroneopterin 3'-triphosphate + H2O <=> 2,5-Diamino-6-(5'-triphosphoryl-3',4'-trihydroxy-2'-oxopentyl)-amino-4-oxopyrimidine (R04639, EC 3.5.4.16). Catalysed by GTP cyclohydrolase IA: folE; GTP cyclohydrolase I: HPSAT_04700.
5) 7,8-Dihydroneopterin 3'-triphosphate <=> 6-Carboxy-5,6,7,8-tetrahydropterin. 7,8-Dihydroneopterin 3'-triphosphate + H2O <=> 6-Carboxy-5,6,7,8-tetrahydropterin + Acetaldehyde + Triphosphate (R09959, EC 4.1.2.50). Catalysed by 6-pyruvoyltetrahydropterin/6-carboxytetrahydropterin synthase: HPSAT_04560.
6) 6-Carboxy-5,6,7,8-tetrahydropterin <=> 7-Carboxy-7-carbaguanine. 6-Carboxy-5,6,7,8-tetrahydropterin <=> 7-Carboxy-7-carbaguanine + Ammonia (R10002, EC 4.3.99.3). Catalysed by 7-carboxy-7-deazaguanine synthase: HPSAT_04565.
7) 7-Carboxy-7-carbaguanine <=> 7-Cyano-7-carbaguanine. 2 ATP + Ammonia + 7-Carboxy-7-carbaguanine <=> 2 AMP + 2 Diphosphate + 7-Cyano-7-carbaguanine (R09978, EC 6.3.4.20). Catalysed by 7-cyano-7-deazaguanine synthase: HPSAT_03595.
8) 7-Cyano-7-carbaguanine <=> 7-Aminomethyl-7-carbaguanine. 7-Aminomethyl-7-carbaguanine + 2 NADP+ <=> 7-Cyano-7-carbaguanine + 2 NADPH + 2 H+ (R07605, EC 1.7.1.13). Catalysed by 7-cyano-7-deazaguanine reductase: HPSAT_06755.

Shikimate pathway, phosphoenolpyruvate + erythrose-4P => chorismate (module M00022, complete in this genome):
1) Phosphoenolpyruvate + D-Erythrose 4-phosphate <=> 2-Dehydro-3-deoxy-D-arabino-heptonate 7-phosphate. Phosphoenolpyruvate + D-Erythrose 4-phosphate + H2O <=> 2-Dehydro-3-deoxy-D-arabino-heptonate 7-phosphate + Orthophosphate (R01826, EC 2.5.1.54). Catalysed by 3-deoxy-7-phosphoheptulonate synthase: HPSAT_00635.
2) 2-Dehydro-3-deoxy-D-arabino-heptonate 7-phosphate <=> 3-Dehydroquinate. 2-Dehydro-3-deoxy-D-arabino-heptonate 7-phosphate <=> 3-Dehydroquinate + Orthophosphate (R03083, EC 4.2.3.4). Catalysed by 3-dehydroquinate synthase: aroB (HPSAT_01415).
3) 3-Dehydroquinate <=> 3-Dehydroshikimate. 3-Dehydroquinate <=> 3-Dehydroshikimate + H2O (R03084, EC 4.2.1.10). Catalysed by 3-dehydroquinate dehydratase II: HPSAT_02050.
4) 3-Dehydroshikimate <=> Shikimate. Shikimate + NADP+ <=> 3-Dehydroshikimate + NADPH + H+ (R02413, EC 1.1.1.25). Catalysed by shikimate dehydrogenase: aroE (HPSAT_06025).
5) Shikimate <=> Shikimate 3-phosphate. ATP + Shikimate <=> ADP + Shikimate 3-phosphate (R02412, EC 2.7.1.71). Catalysed by shikimate kinase: aroK (HPSAT_00755).
6) Shikimate 3-phosphate <=> 5-O-(1-Carboxyvinyl)-3-phosphoshikimate. Phosphoenolpyruvate + Shikimate 3-phosphate <=> Orthophosphate + 5-O-(1-Carboxyvinyl)-3-phosphoshikimate (R03460, EC 2.5.1.19). Catalysed by 3-phosphoshikimate 1-carboxyvinyltransferase: HPSAT_05010.
7) 5-O-(1-Carboxyvinyl)-3-phosphoshikimate <=> Chorismate. 5-O-(1-Carboxyvinyl)-3-phosphoshikimate <=> Chorismate + Orthophosphate (R01714, EC 4.2.3.5). Catalysed by chorismate synthase: HPSAT_03465.

Citrate cycle, first carbon oxidation, oxaloacetate => 2-oxoglutarate (module M00010, complete in this genome):
1) Oxaloacetate + Acetyl-CoA <=> Citrate. Citrate + CoA <=> Acetyl-CoA + H2O + Oxaloacetate (R00351, EC 2.3.3.1). Catalysed by citrate synthase: gltA (HPSAT_00125).
2) Citrate <=> Isocitrate. Citrate <=> cis-Aconitate + H2O (R01325, EC 4.2.1.3). Catalysed by aconitate hydratase 2 / 2-methylisocitrate dehydratase: HPSAT_02885. Then: Isocitrate <=> cis-Aconitate + H2O (R01900, EC 4.2.1.3). Catalysed by aconitate hydratase 2 / 2-methylisocitrate dehydratase: HPSAT_02885. Alternatively: Citrate <=> Isocitrate (R01324, EC 4.2.1.3). Catalysed by aconitate hydratase 2 / 2-methylisocitrate dehydratase: HPSAT_02885.
3) Isocitrate <=> 2-Oxoglutarate. Isocitrate + NADP+ <=> Oxalosuccinate + NADPH + H+ (R01899, EC 1.1.1.42). Catalysed by isocitrate dehydrogenase: HPSAT_00130. Then: Oxalosuccinate <=> 2-Oxoglutarate + CO2 (R00268, EC 1.1.1.42). Catalysed by isocitrate dehydrogenase: HPSAT_00130. Alternatively: Isocitrate + NADP+ <=> 2-Oxoglutarate + CO2 + NADPH + H+ (R00267, EC 1.1.1.42). Catalysed by isocitrate dehydrogenase: HPSAT_00130.

UDP-MurNAc biosynthesis, Fru-6P => UDP-MurNAc (module M00995, complete in this genome):
1) D-Fructose 6-phosphate <=> D-Glucosamine 6-phosphate. L-Glutamine + D-Fructose 6-phosphate <=> L-Glutamate + D-Glucosamine 6-phosphate (R00768, EC 2.6.1.16). Catalysed by glutamine---fructose-6-phosphate transaminase (isomerizing): HPSAT_07365.
2) D-Glucosamine 6-phosphate <=> alpha-D-Glucosamine 1-phosphate. alpha-D-Glucosamine 1-phosphate <=> D-Glucosamine 6-phosphate (R02060, EC 5.4.2.10). Catalysed by phosphoglucosamine mutase: glmM (HPSAT_00340).
3) alpha-D-Glucosamine 1-phosphate <=> N-Acetyl-alpha-D-glucosamine 1-phosphate. Acetyl-CoA + alpha-D-Glucosamine 1-phosphate <=> CoA + N-Acetyl-alpha-D-glucosamine 1-phosphate (R05332, EC 2.3.1.157). Catalysed by bifunctional UDP-N-acetylglucosamine pyrophosphorylase / glucosamine-1-phosphate N-acetyltransferase: glmU (HPSAT_03385).
4) N-Acetyl-alpha-D-glucosamine 1-phosphate <=> UDP-N-acetyl-alpha-D-glucosamine. UTP + N-Acetyl-alpha-D-glucosamine 1-phosphate <=> Diphosphate + UDP-N-acetyl-alpha-D-glucosamine (R00416, EC 2.7.7.23). Catalysed by bifunctional UDP-N-acetylglucosamine pyrophosphorylase / glucosamine-1-phosphate N-acetyltransferase: glmU.
5) UDP-N-acetyl-alpha-D-glucosamine <=> UDP-N-acetyl-3-(1-carboxyvinyl)-D-glucosamine. Phosphoenolpyruvate + UDP-N-acetyl-alpha-D-glucosamine <=> UDP-N-acetyl-3-(1-carboxyvinyl)-D-glucosamine + Orthophosphate (R00660, EC 2.5.1.7). Catalysed by UDP-N-acetylglucosamine 1-carboxyvinyltransferase: HPSAT_03550.
6) UDP-N-acetyl-3-(1-carboxyvinyl)-D-glucosamine <=> UDP-N-acetylmuramate. UDP-N-acetylmuramate + NAD+ <=> UDP-N-acetyl-3-(1-carboxyvinyl)-D-glucosamine + NADH + H+ (R03191, EC 1.3.1.98). Catalysed by UDP-N-acetylmuramate dehydrogenase: murB (HPSAT_06785). Alternatively: UDP-N-acetylmuramate + NADP+ <=> UDP-N-acetyl-3-(1-carboxyvinyl)-D-glucosamine + NADPH + H+ (R03192, EC 1.3.1.98). Catalysed by UDP-N-acetylmuramate dehydrogenase: murB.

Tryptophan biosynthesis, chorismate => tryptophan (module M00023, complete in this genome):
1) Chorismate <=> Anthranilate. Chorismate + Ammonia <=> Anthranilate + Pyruvate + H2O (R00985, EC 4.1.3.27). Catalysed by anthranilate synthase component I: HPSAT_06200; anthranilate synthase component II: HPSAT_06195. Alternatively: Chorismate + L-Glutamine <=> Anthranilate + Pyruvate + L-Glutamate (R00986, EC 4.1.3.27). Catalysed by anthranilate synthase component I: HPSAT_06200; anthranilate synthase component II: HPSAT_06195.
2) Anthranilate <=> N-(5-Phospho-D-ribosyl)anthranilate. N-(5-Phospho-D-ribosyl)anthranilate + Diphosphate <=> Anthranilate + 5-Phospho-alpha-D-ribose 1-diphosphate (R01073, EC 2.4.2.18). Catalysed by anthranilate phosphoribosyltransferase: trpD (HPSAT_06190).
3) N-(5-Phospho-D-ribosyl)anthranilate <=> 1-(2-Carboxyphenylamino)-1-deoxy-D-ribulose 5-phosphate (R03509, EC 5.3.1.24). Catalysed by indole-3-glycerol phosphate synthase / phosphoribosylanthranilate isomerase: HPSAT_06185.
4) 1-(2-Carboxyphenylamino)-1-deoxy-D-ribulose 5-phosphate <=> Indoleglycerol phosphate. 1-(2-Carboxyphenylamino)-1-deoxy-D-ribulose 5-phosphate <=> Indoleglycerol phosphate + CO2 + H2O (R03508, EC 4.1.1.48). Catalysed by indole-3-glycerol phosphate synthase: HPSAT_01380; indole-3-glycerol phosphate synthase / phosphoribosylanthranilate isomerase: HPSAT_06185.
5) Indoleglycerol phosphate <=> L-Tryptophan. L-Serine + Indoleglycerol phosphate <=> L-Tryptophan + D-Glyceraldehyde 3-phosphate + H2O (R02722, EC 4.2.1.20). Catalysed by tryptophan synthase alpha chain: trpA (HPSAT_06175); tryptophan synthase beta chain: HPSAT_06180.

Threonine biosynthesis, aspartate => homoserine => threonine (module M00018, complete in this genome):
1) L-Aspartate <=> 4-Phospho-L-aspartate. ATP + L-Aspartate <=> ADP + 4-Phospho-L-aspartate (R00480, EC 2.7.2.4). Catalysed by aspartate kinase: HPSAT_05920.
2) 4-Phospho-L-aspartate <=> L-Aspartate 4-semialdehyde. L-Aspartate 4-semialdehyde + Orthophosphate + NADP+ <=> 4-Phospho-L-aspartate + NADPH + H+ (R02291, EC 1.2.1.11). Catalysed by aspartate-semialdehyde dehydrogenase: HPSAT_05735.
3) L-Aspartate 4-semialdehyde <=> L-Homoserine. L-Homoserine + NAD+ <=> L-Aspartate 4-semialdehyde + NADH + H+ (R01773, EC 1.1.1.3). Catalysed by homoserine dehydrogenase: HPSAT_02655. Alternatively: L-Homoserine + NADP+ <=> L-Aspartate 4-semialdehyde + NADPH + H+ (R01775, EC 1.1.1.3). Catalysed by homoserine dehydrogenase: HPSAT_02655.
4) L-Homoserine <=> O-Phospho-L-homoserine. ATP + L-Homoserine <=> ADP + O-Phospho-L-homoserine (R01771, EC 2.7.1.39). Catalysed by homoserine kinase: HPSAT_01995.
5) O-Phospho-L-homoserine <=> L-Threonine. O-Phospho-L-homoserine + H2O <=> L-Threonine + Orthophosphate (R01466, EC 4.2.3.1). Catalysed by threonine synthase: HPSAT_00460.

Pyrimidine deoxyribonucleotide biosynthesis, UDP => dTTP (module M00938, complete in this genome):
1) UDP <=> dUDP. Reaction R02018 (HPSAT_03400, nrdF), as in step 7 of module M00053.
2) dUDP <=> dUTP. Reaction R02331 (ndk), as in step 8 of module M00053.
3) dUTP <=> dUMP. dUTP + H2O <=> dUMP + Diphosphate (R02100, EC 3.6.1.23). Catalysed by dUTP diphosphatase: dut (HPSAT_02405).
4) dUMP <=> dTMP. 5,10-Methylenetetrahydrofolate + dUMP + NADPH + H+ <=> Tetrahydrofolate + dTMP + NADP+ (R06613, EC 2.1.1.148). Catalysed by thymidylate synthase (FAD): thyX (HPSAT_07370).
5) dTMP <=> dTDP. ATP + dTMP <=> ADP + dTDP (R02094, EC 2.7.4.9). Catalysed by dTMP kinase: tmk (HPSAT_07090).
6) dTDP <=> dTTP. ATP + dTDP <=> ADP + dTTP (R02093, EC 2.7.4.6). Catalysed by nucleoside-diphosphate kinase: ndk.

CMP-Pse5Ac7Ac biosynthesis, UDP-GlcNAc => CMP-Pse5Ac7Ac (module M01007, complete in this genome):
1) UDP-N-acetyl-alpha-D-glucosamine <=> UDP-2-acetamido-2,6-dideoxy-beta-L-arabino-hexos-4-ulose. UDP-N-acetyl-alpha-D-glucosamine <=> UDP-2-acetamido-2,6-dideoxy-beta-L-arabino-hexos-4-ulose + H2O (R09697, EC 4.2.1.115). Catalysed by UDP-N-acetylglucosamine 4,6-dehydratase: HPSAT_02560.
2) UDP-2-acetamido-2,6-dideoxy-beta-L-arabino-hexos-4-ulose <=> UDP-4-amino-4,6-dideoxy-N-acetyl-beta-L-altrosamine. UDP-4-amino-4,6-dideoxy-N-acetyl-beta-L-altrosamine + 2-Oxoglutarate <=> UDP-2-acetamido-2,6-dideoxy-beta-L-arabino-hexos-4-ulose + L-Glutamate (R09825, EC 2.6.1.92). Catalysed by UDP-4-amino-4,6-dideoxy-L-N-acetyl-beta-L-altrosamine transaminase: HPSAT_05195.
3) UDP-4-amino-4,6-dideoxy-N-acetyl-beta-L-altrosamine <=> UDP-2,4-bis(acetamido)-2,4,6-trideoxy-beta-L-altropyranose. UDP-4-amino-4,6-dideoxy-N-acetyl-beta-L-altrosamine + Acetyl-CoA <=> UDP-2,4-bis(acetamido)-2,4,6-trideoxy-beta-L-altropyranose + CoA (R09842, EC 2.3.1.202). Catalysed by UDP-4-amino-4,6-dideoxy-N-acetyl-beta-L-altrosamine N-acetyltransferase: HPSAT_01635.
4) UDP-2,4-bis(acetamido)-2,4,6-trideoxy-beta-L-altropyranose <=> 2,4-Bis(acetamido)-2,4,6-trideoxy-beta-L-altropyranose. UDP-2,4-bis(acetamido)-2,4,6-trideoxy-beta-L-altropyranose + H2O <=> 2,4-Bis(acetamido)-2,4,6-trideoxy-beta-L-altropyranose + UDP (R09834, EC 3.6.1.57). Catalysed by UDP-2,4-diacetamido-2,4,6-trideoxy-beta-L-altropyranose hydrolase: HPSAT_01630.
5) 2,4-Bis(acetamido)-2,4,6-trideoxy-beta-L-altropyranose <=> Pseudaminic acid. 2,4-Bis(acetamido)-2,4,6-trideoxy-beta-L-altropyranose + Phosphoenolpyruvate + H2O <=> Pseudaminic acid + Orthophosphate (R09841, EC 2.5.1.97). Catalysed by pseudaminic acid synthase: HPSAT_00865.
6) Pseudaminic acid <=> CMP-pseudaminic acid. Pseudaminic acid + CTP <=> CMP-pseudaminic acid + Diphosphate (R09843, EC 2.7.7.81). Catalysed by pseudaminic acid cytidylyltransferase: HPSAT_01625.

Guanine ribonucleotide biosynthesis, IMP => GDP,GTP (module M00050, complete in this genome):
1) IMP <=> Xanthosine 5'-phosphate. IMP + NAD+ + H2O <=> Xanthosine 5'-phosphate + NADH + H+ (R01130, EC 1.1.1.205). Catalysed by IMP dehydrogenase: HPSAT_02615.
2) Xanthosine 5'-phosphate <=> GMP. ATP + Xanthosine 5'-phosphate + Ammonia <=> AMP + Diphosphate + GMP (R01230, EC 6.3.5.2). Catalysed by GMP synthase (glutamine-hydrolysing): guaA (HPSAT_04970). Alternatively: ATP + Xanthosine 5'-phosphate + L-Glutamine + H2O <=> AMP + Diphosphate + GMP + L-Glutamate (R01231, EC 6.3.5.2). Catalysed by GMP synthase (glutamine-hydrolysing): guaA.
3) GMP <=> GDP. ATP + GMP <=> ADP + GDP (R00332, EC 2.7.4.8). Catalysed by guanylate kinase: gmk (HPSAT_01595).
4) GDP <=> GTP. ATP + GDP <=> ADP + GTP (R00330, EC 2.7.4.6). Catalysed by nucleoside-diphosphate kinase: ndk.

Pyrimidine ribonucleotide biosynthesis, UMP => UDP/UTP,CDP/CTP (module M00052, complete in this genome):
1) UMP <=> UDP. ATP + UMP <=> ADP + UDP (R00158, EC 2.7.4.22). Catalysed by uridylate kinase: pyrH (HPSAT_02895).
2) UDP <=> UTP. ATP + UDP <=> ADP + UTP (R00156, EC 2.7.4.6). Catalysed by nucleoside-diphosphate kinase: ndk.
3) UTP <=> CTP. ATP + UTP + Ammonia <=> ADP + Orthophosphate + CTP (R00571, EC 6.3.4.2). Catalysed by CTP synthase: pyrG (HPSAT_01730). Alternatively: ATP + UTP + L-Glutamine + H2O <=> ADP + Orthophosphate + CTP + L-Glutamate (R00573, EC 6.3.4.2). Catalysed by CTP synthase: pyrG.
4) CTP <=> CDP. ATP + CDP <=> ADP + CTP (R00570, EC 2.7.4.6). Catalysed by nucleoside-diphosphate kinase: ndk.

ADP-LDmanHep biosynthesis, sedoheptulose-7P => ADP-LDmanHep (module M00064, complete in this genome):
1) Sedoheptulose 7-phosphate <=> D-glycero-beta-D-manno-Heptose 7-phosphate (R05645, EC 5.3.1.28). Catalysed by D-sedoheptulose 7-phosphate isomerase: HPSAT_02445.
2) D-glycero-beta-D-manno-Heptose 7-phosphate <=> D-glycero-beta-D-manno-Heptose 1,7-bisphosphate. ATP + D-glycero-beta-D-manno-Heptose 7-phosphate <=> ADP + D-glycero-beta-D-manno-Heptose 1,7-bisphosphate (R05646, EC 2.7.1.167). Catalysed by D-beta-D-heptose 7-phosphate kinase / D-beta-D-heptose 1-phosphate adenosyltransferase: HPSAT_02440.
3) D-glycero-beta-D-manno-Heptose 1,7-bisphosphate <=> D-glycero-beta-D-manno-Heptose 1-phosphate. D-glycero-beta-D-manno-Heptose 1,7-bisphosphate + H2O <=> D-glycero-beta-D-manno-Heptose 1-phosphate + Orthophosphate (R05647, EC 3.1.3.82). Catalysed by D-glycero-D-manno-heptose 1,7-bisphosphate phosphatase: HPSAT_02430.
4) D-glycero-beta-D-manno-Heptose 1-phosphate <=> ADP-D-glycero-beta-D-manno-heptose. ATP + D-glycero-beta-D-manno-Heptose 1-phosphate <=> Diphosphate + ADP-D-glycero-beta-D-manno-heptose (R05644, EC 2.7.7.70). Catalysed by D-beta-D-heptose 7-phosphate kinase / D-beta-D-heptose 1-phosphate adenosyltransferase: HPSAT_02440.
5) ADP-D-glycero-beta-D-manno-heptose <=> ADP-L-glycero-beta-D-manno-heptose (R05176, EC 5.1.3.20). Catalysed by ADP-L-glycero-D-manno-heptose 6-epimerase: HPSAT_02435.

Pentose phosphate pathway, non-oxidative phase, fructose-6P => ribose-5P (module M00007, complete in this genome):
1) D-Fructose 6-phosphate + D-Glyceraldehyde 3-phosphate <=> D-Erythrose 4-phosphate + D-Xylulose 5-phosphate (R01067, EC 2.2.1.1). Catalysed by transketolase: HPSAT_01800.
2) D-Erythrose 4-phosphate + D-Fructose 6-phosphate <=> Sedoheptulose 7-phosphate + D-Glyceraldehyde 3-phosphate. Sedoheptulose 7-phosphate + D-Glyceraldehyde 3-phosphate <=> D-Erythrose 4-phosphate + D-Fructose 6-phosphate (R08575, EC 2.2.1.2). Catalysed by transaldolase: HPSAT_07200.
3) Sedoheptulose 7-phosphate + D-Glyceraldehyde 3-phosphate <=> D-Ribose 5-phosphate + D-Xylulose 5-phosphate (R01641, EC 2.2.1.1). Catalysed by transketolase: HPSAT_01800.
4) D-Xylulose 5-phosphate <=> D-Ribulose 5-phosphate. D-Ribulose 5-phosphate <=> D-Xylulose 5-phosphate (R01529, EC 5.1.3.1). Catalysed by ribulose-phosphate 3-epimerase: HPSAT_07475.
5) D-Ribulose 5-phosphate <=> D-Ribose 5-phosphate. D-Ribose 5-phosphate <=> D-Ribulose 5-phosphate (R01056, EC 5.3.1.6). Catalysed by ribose 5-phosphate isomerase B: HPSAT_03935.

Coenzyme A biosynthesis, pantothenate => CoA (module M00120, complete in this genome):
1) Pantothenate <=> D-4'-Phosphopantothenate. ATP + Pantothenate <=> ADP + D-4'-Phosphopantothenate (R03018, EC 2.7.1.33). Catalysed by type III pantothenate kinase: HPSAT_02420.
2) D-4'-Phosphopantothenate <=> (R)-4'-Phosphopantothenoyl-L-cysteine. CTP + D-4'-Phosphopantothenate + L-Cysteine <=> CMP + Diphosphate + (R)-4'-Phosphopantothenoyl-L-cysteine (R04231, EC 6.3.2.5). Catalysed by phosphopantothenoylcysteine decarboxylase / phosphopantothenate---cysteine ligase: HPSAT_02555.
3) (R)-4'-Phosphopantothenoyl-L-cysteine <=> Pantetheine 4'-phosphate. (R)-4'-Phosphopantothenoyl-L-cysteine <=> Pantetheine 4'-phosphate + CO2 (R03269, EC 4.1.1.36). Catalysed by phosphopantothenoylcysteine decarboxylase / phosphopantothenate---cysteine ligase: HPSAT_02555.
4) Pantetheine 4'-phosphate <=> Dephospho-CoA. ATP + Pantetheine 4'-phosphate <=> Diphosphate + Dephospho-CoA (R03035, EC 2.7.7.3). Catalysed by pantetheine-phosphate adenylyltransferase: coaD (HPSAT_07095).
5) Dephospho-CoA <=> CoA. ATP + Dephospho-CoA <=> ADP + CoA (R00130, EC 2.7.1.24). Catalysed by dephospho-CoA kinase: coaE (HPSAT_02605).

Biotin biosynthesis, pimeloyl-ACP/CoA => biotin (module M00123, complete in this genome):
1) Pimeloyl-[acyl-carrier protein] <=> 8-Amino-7-oxononanoate. Pimeloyl-[acyl-carrier protein] + L-Alanine <=> 8-Amino-7-oxononanoate + Acyl-carrier protein + CO2 (R10124, EC 2.3.1.47). Catalysed by 8-amino-7-oxononanoate synthase: HPSAT_03800.
2) New starting compound: Pimeloyl-CoA <=> 8-Amino-7-oxononanoate. Pimeloyl-CoA + L-Alanine <=> 8-Amino-7-oxononanoate + CoA + CO2 (R03210, EC 2.3.1.47). Catalysed by 8-amino-7-oxononanoate synthase: HPSAT_03800.
3) 8-Amino-7-oxononanoate <=> 7,8-Diaminononanoate. S-Adenosyl-L-methionine + 8-Amino-7-oxononanoate <=> S-Adenosyl-4-methylthio-2-oxobutanoate + 7,8-Diaminononanoate (R03231, EC 2.6.1.62). Catalysed by adenosylmethionine---8-amino-7-oxononanoate aminotransferase: HPSAT_04795.
4) 7,8-Diaminononanoate <=> Dethiobiotin. ATP + 7,8-Diaminononanoate + CO2 <=> ADP + Orthophosphate + Dethiobiotin (R03182, EC 6.3.3.3). Catalysed by dethiobiotin synthetase: HPSAT_00140.
5) Dethiobiotin <=> Biotin. Dethiobiotin + Sulfur donor + 2 S-Adenosyl-L-methionine + 2 e- + 2 H+ <=> Biotin + 2 L-Methionine + 2 5'-Deoxyadenosine (R01078, EC 2.8.1.6). Catalysed by biotin synthase: HPSAT_06720.

KDO2-lipid A modification pathway (module M00867, complete in this genome):
1) H. pylori KDO2-lipid A <=> 1-Dephospho-KDO2-lipid A. H. pylori KDO2-lipid A + H2O <=> 1-Dephospho-KDO2-lipid A + Orthophosphate (R12201, EC 3.1.3.-). Catalysed by lipid A 1-phosphatase: HPSAT_00105.
2) 1-Dephospho-KDO2-lipid A <=> 1-PEtN-KDO2-lipid A. Phosphatidylethanolamine + 1-Dephospho-KDO2-lipid A <=> Diacylglycerol + 1-PEtN-KDO2-lipid A (R12202, EC 2.7.8.43). Catalysed by lipid A ethanolaminephosphotransferase: HPSAT_00110.
3) 1-PEtN-KDO2-lipid A <=> 1-PEtN-KDO-lipid A. 1-PEtN-KDO2-lipid A + H2O <=> 1-PEtN-KDO-lipid A + 3-Deoxy-D-manno-octulosonate (R12219, EC 3.2.1.144). Catalysed by 3-deoxy-D-manno-octulosonic acid-hydrolase: HPSAT_03910; 3-deoxy-D-manno-octulosonic acid-hydrolase: HPSAT_03905.
4) 1-PEtN-KDO-lipid A <=> 4'-Dephosphorylated 1-PEtN-KDO-lipid A. 1-PEtN-KDO-lipid A + H2O <=> 4'-Dephosphorylated 1-PEtN-KDO-lipid A + Orthophosphate (R12203, EC 3.1.3.-). Catalysed by lipid A 4'-phosphatase: HPSAT_07740.
5) 4'-Dephosphorylated 1-PEtN-KDO-lipid A <=> H. pylori KDO-lipid A. 4'-Dephosphorylated 1-PEtN-KDO-lipid A + H2O <=> H. pylori KDO-lipid A + (R)-3-(Tetradecanoyloxy)hexadecanoic acid (R12204, EC 3.1.1.-). Catalysed by lipid A 3-O-deacylase: HPSAT_03335.

Molybdenum cofactor biosynthesis, GTP => molybdenum cofactor (module M00880, complete in this genome):
1) GTP <=> (8S)-3',8-Cyclo-7,8-dihydroguanosine 5'-triphosphate. GTP + S-Adenosyl-L-methionine + Reduced acceptor <=> (8S)-3',8-Cyclo-7,8-dihydroguanosine 5'-triphosphate + 5'-Deoxyadenosine + L-Methionine + Acceptor (R09394, EC 4.1.99.22). Catalysed by GTP 3',8-cyclase: moaA (HPSAT_02940).
2) (8S)-3',8-Cyclo-7,8-dihydroguanosine 5'-triphosphate <=> Precursor Z. (8S)-3',8-Cyclo-7,8-dihydroguanosine 5'-triphosphate + H2O <=> Precursor Z + Diphosphate (R11372, EC 4.6.1.17). Catalysed by cyclic pyranopterin monophosphate synthase: moaC (HPSAT_02785).
3) Precursor Z <=> Molybdopterin. Precursor Z + 2 Thiocarboxy-[sulfur-carrier protein] <=> Molybdopterin + 2 Sulfur-carrier protein (R09395, EC 2.8.1.12). Catalysed by molybdopterin synthase catalytic subunit: HPSAT_02775.
4) Molybdopterin <=> Adenylated molybdopterin. ATP + Molybdopterin <=> Diphosphate + Adenylated molybdopterin (R09726, EC 2.7.7.75). Catalysed by molybdopterin adenylyltransferase: mogA (HPSAT_02780).
5) Adenylated molybdopterin <=> Molybdoenzyme molybdenum cofactor. Adenylated molybdopterin + Molybdate <=> Molybdoenzyme molybdenum cofactor + AMP + H2O (R09735, EC 2.10.1.1). Catalysed by molybdopterin molybdotransferase: HPSAT_00830.
